A KEGG organism pathway
Organism: Pectobacterium versatile (Prokaryotes > Bacteria > Enterobacteria > Pectobacterium) (part 2 of 2)
Projected from a reference pathway through KEGG orthologs, so not all of it need apply to this organism.

## Reaction sequence 9
8) 5-Methoxy-2-methyl-3-(all-trans-polyprenyl)benzene-1,4-diol => 3-Demethylubiquinol. 5-Methoxy-2-methyl-3-(all-trans-polyprenyl)benzene-1,4-diol + Prephenate + Acceptor <=> 3-Demethylubiquinol + Phenylpyruvate + CO2 + Reduced acceptor (R13441, EC 1.97.1.15). Catalysed by 2-(all-trans-polyprenyl)phenol 6-hydroxylase (prephenate) UbiU: ubiU; 2-(all-trans-polyprenyl)phenol 6-hydroxylase (prephenate) UbiV: ubiV.
9) 3-Demethylubiquinol => Ubiquinol. Reaction R12657 (ubiG), as in step 9 of reaction sequence 5.

## Reaction sequence 10
1) D-Erythrose 4-phosphate <=> 4-Phospho-D-erythronate. D-Erythrose 4-phosphate + NAD+ + H2O <=> 4-Phospho-D-erythronate + NADH + H+ (R01825, EC 1.2.1.72). Catalysed by D-erythrose 4-phosphate dehydrogenase: epd (OA04_39600).
2) 4-Phospho-D-erythronate <=> 2-Oxo-3-hydroxy-4-phosphobutanoate. 4-Phospho-D-erythronate + NAD+ <=> 2-Oxo-3-hydroxy-4-phosphobutanoate + NADH + H+ (R04210, EC 1.1.1.290). Catalysed by erythronate-4-phosphate dehydrogenase: pdxB (OA04_30510).
3) 2-Oxo-3-hydroxy-4-phosphobutanoate <=> O-Phospho-4-hydroxy-L-threonine. O-Phospho-4-hydroxy-L-threonine + 2-Oxoglutarate <=> 2-Oxo-3-hydroxy-4-phosphobutanoate + L-Glutamate (R05085, EC 2.6.1.52). Catalysed by phosphoserine aminotransferase: serC (OA04_25430).
4) O-Phospho-4-hydroxy-L-threonine => 2-Amino-3-oxo-4-phosphonooxybutyrate. O-Phospho-4-hydroxy-L-threonine + NAD+ <=> 2-Amino-3-oxo-4-phosphonooxybutyrate + NADH + H+ (R05681, EC 1.1.1.262). Catalysed by 4-hydroxythreonine-4-phosphate dehydrogenase: pdxA (OA04_39020).
5) 2-Amino-3-oxo-4-phosphonooxybutyrate => 3-Amino-2-oxopropyl phosphate. 2-Amino-3-oxo-4-phosphonooxybutyrate <=> 3-Amino-2-oxopropyl phosphate + CO2 (R07406, EC 1.1.1.262). Catalysed by 4-hydroxythreonine-4-phosphate dehydrogenase: pdxA.
6) 3-Amino-2-oxopropyl phosphate => Pyridoxine phosphate. 3-Amino-2-oxopropyl phosphate + 1-Deoxy-D-xylulose 5-phosphate <=> Pyridoxine phosphate + Orthophosphate + 2 H2O (R05838, EC 2.6.99.2). Catalysed by pyridoxine 5-phosphate synthase: pdxJ (OA04_33560).
7) Pyridoxine phosphate => Pyridoxal phosphate. Pyridoxine phosphate + Oxygen <=> Hydrogen peroxide + Pyridoxal phosphate (R00278, EC 1.4.3.5). Catalysed by pyridoxamine 5'-phosphate oxidase: pdxH (OA04_18780).

## Reaction sequence 11
1) L-Glutamine => Carbamoyl phosphate. 2 ATP + L-Glutamine + HCO3- + H2O <=> 2 ADP + Orthophosphate + L-Glutamate + Carbamoyl phosphate (R00575, EC 6.3.5.5). Catalysed by carbamoyl-phosphate synthase large subunit: carB (OA04_39150); carbamoyl-phosphate synthase small subunit: carA (OA04_39160).
2) Carbamoyl phosphate => N-Carbamoyl-L-aspartate. Carbamoyl phosphate + L-Aspartate <=> Orthophosphate + N-Carbamoyl-L-aspartate (R01397, EC 2.1.3.2). Catalysed by aspartate carbamoyltransferase catalytic subunit: pyrB (OA04_04370); aspartate carbamoyltransferase regulatory subunit: pyrI (OA04_04360).
3) N-Carbamoyl-L-aspartate => (S)-Dihydroorotate. (S)-Dihydroorotate + H2O <=> N-Carbamoyl-L-aspartate (R01993, EC 3.5.2.3). Catalysed by dihydroorotase: pyrC (OA04_17290).
4) (S)-Dihydroorotate => Orotate. (S)-Dihydroorotate + Quinone <=> Orotate + Hydroquinone (R01868, EC 1.3.5.2). Catalysed by dihydroorotate dehydrogenase: pyrD (OA04_24780).
5) Orotate + 5-Phospho-alpha-D-ribose 1-diphosphate => Orotidine 5'-phosphate. Orotidine 5'-phosphate + Diphosphate <=> Orotate + 5-Phospho-alpha-D-ribose 1-diphosphate (R01870, EC 2.4.2.10). Catalysed by orotate phosphoribosyltransferase: pyrE (OA04_01600).
6) Orotidine 5'-phosphate => UMP. Orotidine 5'-phosphate <=> UMP + CO2 (R00965, EC 4.1.1.23). Catalysed by orotidine-5'-phosphate decarboxylase: pyrF (OA04_19010).

## Reaction sequence 12
1) UMP <=> UDP. ATP + UMP <=> ADP + UDP (R00158, EC 2.7.4.22). Catalysed by uridylate kinase: pyrH (OA04_10890).
2) UDP <=> UTP. ATP + UDP <=> ADP + UTP (R00156, EC 2.7.4.6). Catalysed by nucleoside-diphosphate kinase: ndk (OA04_33040).
3) UTP => CTP. ATP + UTP + Ammonia <=> ADP + Orthophosphate + CTP (R00571, EC 6.3.4.2). Catalysed by CTP synthase: pyrG (OA04_36550). Alternatively: ATP + UTP + L-Glutamine + H2O <=> ADP + Orthophosphate + CTP + L-Glutamate (R00573, EC 6.3.4.2). Catalysed by CTP synthase: pyrG.
4) CTP <=> CDP. ATP + CDP <=> ADP + CTP (R00570, EC 2.7.4.6). Catalysed by nucleoside-diphosphate kinase: ndk.

## Reaction sequence 13
1) L-Aspartate => Iminoaspartate. L-Aspartate + Oxygen <=> Iminoaspartate + Hydrogen peroxide (R00481, EC 1.4.3.16). Catalysed by L-aspartate oxidase: nadB (OA04_33670).
2) Iminoaspartate => Quinolinate. Quinolinate + 2 H2O + Orthophosphate <=> Iminoaspartate + Glycerone phosphate (R04292, EC 2.5.1.72). Catalysed by quinolinate synthase: nadA (OA04_14580).
3) Quinolinate => Nicotinate D-ribonucleotide. Nicotinate D-ribonucleotide + Diphosphate + CO2 <=> Quinolinate + 5-Phospho-alpha-D-ribose 1-diphosphate (R03348, EC 2.4.2.19). Catalysed by nicotinate-nucleotide pyrophosphorylase (carboxylating): nadC (OA04_38410).
4) Nicotinate D-ribonucleotide => Deamino-NAD+. ATP + Nicotinate D-ribonucleotide <=> Diphosphate + Deamino-NAD+ (R03005, EC 2.7.7.18). Catalysed by nicotinate-nucleotide adenylyltransferase: nadD (OA04_13600).
5) Deamino-NAD+ => NAD+. ATP + Deamino-NAD+ + Ammonia <=> AMP + Diphosphate + NAD+ (R00189, EC 6.3.1.5). Catalysed by NAD+ synthase: nadE (OA04_23630).

## Reaction sequence 14
1) L-Valine <=> 3-Methyl-2-oxobutanoic acid. L-Valine + 2-Oxoglutarate <=> 3-Methyl-2-oxobutanoic acid + L-Glutamate (R01214, EC 2.6.1.42). Catalysed by branched-chain amino acid aminotransferase: OA04_29570, ilvE (OA04_43000).
2) 3-Methyl-2-oxobutanoic acid => 2-Dehydropantoate. 5,10-Methylenetetrahydrofolate + 3-Methyl-2-oxobutanoic acid + H2O <=> Tetrahydrofolate + 2-Dehydropantoate (R01226, EC 2.1.2.11). Catalysed by 3-methyl-2-oxobutanoate hydroxymethyltransferase: panB (OA04_34100).
3) 2-Dehydropantoate => (R)-Pantoate. (R)-Pantoate + NADP+ <=> 2-Dehydropantoate + NADPH + H+ (R02472, EC 1.1.1.169). Catalysed by 2-dehydropantoate 2-reductase: panE (OA04_11830), OA04_28020.
4) New starting compound: L-Aspartate => beta-Alanine. L-Aspartate <=> beta-Alanine + CO2 (R00489, EC 4.1.1.11). Catalysed by aspartate 1-decarboxylase: panD (OA04_34120).
5) (R)-Pantoate + beta-Alanine => Pantothenate. ATP + (R)-Pantoate + beta-Alanine <=> AMP + Diphosphate + Pantothenate (R02473, EC 6.3.2.1). Catalysed by pantoate--beta-alanine ligase: panC (OA04_34110).

## Reaction sequence 15
1) Pantothenate => D-4'-Phosphopantothenate. ATP + Pantothenate <=> ADP + D-4'-Phosphopantothenate (R03018, EC 2.7.1.33). Catalysed by type I pantothenate kinase: coaA (OA04_02370).
2) D-4'-Phosphopantothenate => (R)-4'-Phosphopantothenoyl-L-cysteine. CTP + D-4'-Phosphopantothenate + L-Cysteine <=> CMP + Diphosphate + (R)-4'-Phosphopantothenoyl-L-cysteine (R04231, EC 6.3.2.5). Catalysed by phosphopantothenoylcysteine decarboxylase / phosphopantothenate---cysteine ligase: dfp (OA04_01630).
3) (R)-4'-Phosphopantothenoyl-L-cysteine => Pantetheine 4'-phosphate. (R)-4'-Phosphopantothenoyl-L-cysteine <=> Pantetheine 4'-phosphate + CO2 (R03269, EC 4.1.1.36). Catalysed by phosphopantothenoylcysteine decarboxylase / phosphopantothenate---cysteine ligase: dfp.
4) Pantetheine 4'-phosphate => Dephospho-CoA. ATP + Pantetheine 4'-phosphate <=> Diphosphate + Dephospho-CoA (R03035, EC 2.7.7.3). Catalysed by pantetheine-phosphate adenylyltransferase: coaD (OA04_01690).
5) Dephospho-CoA => CoA. ATP + Dephospho-CoA <=> ADP + CoA (R00130, EC 2.7.1.24). Catalysed by dephospho-CoA kinase: coaE (OA04_38460).

## Reaction sequence 16
1) Pimeloyl-[acyl-carrier protein] => 8-Amino-7-oxononanoate. Pimeloyl-[acyl-carrier protein] + L-Alanine <=> 8-Amino-7-oxononanoate + Acyl-carrier protein + CO2 (R10124, EC 2.3.1.47). Catalysed by 8-amino-7-oxononanoate synthase: bioF (OA04_27570).
2) New starting compound: Pimeloyl-CoA => 8-Amino-7-oxononanoate. Pimeloyl-CoA + L-Alanine <=> 8-Amino-7-oxononanoate + CoA + CO2 (R03210, EC 2.3.1.47). Catalysed by 8-amino-7-oxononanoate synthase: bioF.
3) 8-Amino-7-oxononanoate => 7,8-Diaminononanoate. S-Adenosyl-L-methionine + 8-Amino-7-oxononanoate <=> S-Adenosyl-4-methylthio-2-oxobutanoate + 7,8-Diaminononanoate (R03231, EC 2.6.1.62). Catalysed by adenosylmethionine---8-amino-7-oxononanoate aminotransferase: bioA (OA04_27590).
4) 7,8-Diaminononanoate => Dethiobiotin. ATP + 7,8-Diaminononanoate + CO2 <=> ADP + Orthophosphate + Dethiobiotin (R03182, EC 6.3.3.3). Catalysed by dethiobiotin synthetase: ynfK (OA04_22140), bioD_1 (OA04_27550).
5) Dethiobiotin => Biotin. Dethiobiotin + Sulfur donor + 2 S-Adenosyl-L-methionine + 2 e- + 2 H+ <=> Biotin + 2 L-Methionine + 2 5'-Deoxyadenosine (R01078, EC 2.8.1.6). Catalysed by biotin synthase: bioB (OA04_27580).

## Reaction sequence 17
1) GTP => (8S)-3',8-Cyclo-7,8-dihydroguanosine 5'-triphosphate. GTP + S-Adenosyl-L-methionine + Reduced acceptor <=> (8S)-3',8-Cyclo-7,8-dihydroguanosine 5'-triphosphate + 5'-Deoxyadenosine + L-Methionine + Acceptor (R09394, EC 4.1.99.22). Catalysed by GTP 3',8-cyclase: moaA (OA04_27460).
2) (8S)-3',8-Cyclo-7,8-dihydroguanosine 5'-triphosphate => Precursor Z. (8S)-3',8-Cyclo-7,8-dihydroguanosine 5'-triphosphate + H2O <=> Precursor Z + Diphosphate (R11372, EC 4.6.1.17). Catalysed by cyclic pyranopterin monophosphate synthase: moaC (OA04_27440).
3) Precursor Z => Molybdopterin. Precursor Z + 2 Thiocarboxy-[sulfur-carrier protein] <=> Molybdopterin + 2 Sulfur-carrier protein (R09395, EC 2.8.1.12). Catalysed by molybdopterin synthase catalytic subunit: moaE (OA04_27420).
4) Molybdopterin => Adenylated molybdopterin. ATP + Molybdopterin <=> Diphosphate + Adenylated molybdopterin (R09726, EC 2.7.7.75). Catalysed by molybdopterin adenylyltransferase: moaB (OA04_27450); molybdopterin adenylyltransferase: mog (OA04_39310).
5) Adenylated molybdopterin => Molybdoenzyme molybdenum cofactor. Adenylated molybdopterin + Molybdate <=> Molybdoenzyme molybdenum cofactor + AMP + H2O (R09735, EC 2.10.1.1). Catalysed by molybdopterin molybdotransferase: moeA (OA04_27700).

## Reaction sequence 18
1) IMP => N6-(1,2-Dicarboxyethyl)-AMP. GTP + IMP + L-Aspartate <=> GDP + Orthophosphate + N6-(1,2-Dicarboxyethyl)-AMP (R01135, EC 6.3.4.4). Catalysed by adenylosuccinate synthase: purA (OA04_39750).
2) N6-(1,2-Dicarboxyethyl)-AMP => AMP. N6-(1,2-Dicarboxyethyl)-AMP <=> Fumarate + AMP (R01083, EC 4.3.2.2). Catalysed by adenylosuccinate lyase: purB (OA04_23950), OA04_42620.
3) AMP => ADP. ATP + AMP <=> 2 ADP (R00127, EC 2.7.4.3). Catalysed by adenylate kinase: adk (OA04_12350).
4) ADP => ATP. ATP + NDP <=> ADP + Nucleoside triphosphate (R00331, EC 2.7.4.6). Catalysed by nucleoside-diphosphate kinase: ndk.

## Reaction sequence 19
1) Octanoyl-[acp] => [Lipoyl-carrier protein E2]-N6-octanoyl-L-lysine. Octanoyl-[acp] + Lipoyl-carrier protein E2 <=> [Lipoyl-carrier protein E2]-N6-octanoyl-L-lysine + Acyl-carrier protein (R12427, EC 2.3.1.181). Catalysed by lipoyl(octanoyl) transferase: lipB (OA04_13520).
2) [Lipoyl-carrier protein E2]-N6-octanoyl-L-lysine => Enzyme N6-(dihydrolipoyl)lysine. [Lipoyl-carrier protein E2]-N6-octanoyl-L-lysine + [Fe-S] cluster scaffold protein carrying a [4Fe-4S]2+ cluster + 2 S-Adenosyl-L-methionine + 2 Reduced [2Fe-2S] ferredoxin + 8 H+ <=> Enzyme N6-(dihydrolipoyl)lysine + [Fe-S] cluster scaffold protein + 2 Hydrogen sulfide + 4 Fe2+ + 2 L-Methionine + 2 5'-Deoxyadenosine + 2 Oxidized [2Fe-2S] ferredoxin (R12423, EC 2.8.1.8). Catalysed by lipoyl synthase: lipA (OA04_13510).
3) From the substrate of step 1: Octanoyl-[acp] => [Glycine cleavage system H]-N6-octanoyl-L-lysine. Octanoyl-[acp] + Glycine cleavage system H <=> [Glycine cleavage system H]-N6-octanoyl-L-lysine + Acyl-carrier protein (R12428, EC 2.3.1.181). Catalysed by lipoyl(octanoyl) transferase: lipB.
4) [Glycine cleavage system H]-N6-octanoyl-L-lysine => Dihydrolipoylprotein. [Glycine cleavage system H]-N6-octanoyl-L-lysine + [Fe-S] cluster scaffold protein carrying a [4Fe-4S]2+ cluster + 2 S-Adenosyl-L-methionine + 2 Reduced [2Fe-2S] ferredoxin + 8 H+ <=> Dihydrolipoylprotein + [Fe-S] cluster scaffold protein + 2 Hydrogen sulfide + 4 Fe2+ + 2 L-Methionine + 2 5'-Deoxyadenosine + 2 Oxidized [2Fe-2S] ferredoxin (R12424, EC 2.8.1.8). Catalysed by lipoyl synthase: lipA.

## Reaction sequence 20
1) L-Glutamate => gamma-L-Glutamyl-L-cysteine. ATP + L-Glutamate + L-Cysteine <=> ADP + Orthophosphate + gamma-L-Glutamyl-L-cysteine (R00894, EC 6.3.2.2). Catalysed by glutamate---cysteine ligase: gshA (OA04_34620).
2) gamma-L-Glutamyl-L-cysteine => Glutathione. ATP + gamma-L-Glutamyl-L-cysteine + Glycine <=> ADP + Orthophosphate + Glutathione (R00497, EC 6.3.2.3). Catalysed by glutathione synthase: gshB (OA04_39700).

## Reaction sequence 21 (genes listed for only part of it)
1) Tetrahydrofolate => 5,10-Methylenetetrahydrofolate. 5,10-Methylenetetrahydrofolate + Glycine + H2O <=> Tetrahydrofolate + L-Serine (R00945, EC 2.1.2.1). Catalysed by glycine hydroxymethyltransferase: glyA_1 (OA04_33300), glyA_2 (OA04_41010).
2) 5,10-Methylenetetrahydrofolate <=> 5,10-Methenyltetrahydrofolate. 5,10-Methylenetetrahydrofolate + NADP+ <=> 5,10-Methenyltetrahydrofolate + NADPH (R01220, EC 1.5.1.5). Catalysed by methylenetetrahydrofolate dehydrogenase (NADP+) / methenyltetrahydrofolate cyclohydrolase: folD (OA04_31440).
3) 5,10-Methenyltetrahydrofolate <=> 10-Formyltetrahydrofolate. 5,10-Methenyltetrahydrofolate + H2O <=> 10-Formyltetrahydrofolate + H+ (R01655, EC 3.5.4.9). Catalysed by methylenetetrahydrofolate dehydrogenase (NADP+) / methenyltetrahydrofolate cyclohydrolase: folD.
4) 10-Formyltetrahydrofolate => Tetrahydrofolate. Reaction R00943. No gene is listed for this step.

## Further reactions
- Cob(II)yrinate a,c diamide => Adenosyl cobyrinate a,c diamide. 2 ATP + 2 Cob(II)yrinate a,c diamide + [Reduced NADPH---hemoprotein reductase] <=> 2 Triphosphate + 2 Adenosyl cobyrinate a,c diamide + [Oxidized NADPH---hemoprotein reductase] (R12184, EC 2.5.1.17). Catalysed by cob(I)alamin adenosyltransferase: btuR (OA04_22470).
- Coproporphyrin III => Fe-coproporphyrin III. Fe-coproporphyrin III + 2 H+ <=> Coproporphyrin III + Fe2+ (R11329, EC 4.99.1.9). Catalysed by protoporphyrin/coproporphyrin ferrochelatase: hemH.
- D-Fructose 6-phosphate => D-Mannose 6-phosphate. D-Mannose 6-phosphate <=> D-Fructose 6-phosphate (R00772, EC 5.3.1.8). Catalysed by mannose-6-phosphate isomerase: manA (OA04_22200).
- D-Glucose 1-phosphate => UDP-glucose. UTP + D-Glucose 1-phosphate <=> Diphosphate + UDP-glucose (R00289, EC 2.7.7.9). Catalysed by UTP--glucose-1-phosphate uridylyltransferase: galF (OA04_15190), galU (OA04_22780).
- UDP-glucose => UDP-glucuronate. UDP-glucose + H2O + 2 NAD+ <=> UDP-glucuronate + 2 NADH + 2 H+ (R00286, EC 1.1.1.22). Catalysed by UDPglucose 6-dehydrogenase: ugd (OA04_31420).
- Thiamin monophosphate => Thiamine. Thiamin monophosphate + H2O <=> Thiamine + Orthophosphate (R02135, EC 3.1.3.1). Catalysed by alkaline phosphatase: phoA.
- 8-Amino-7-(carboxyamino)nonanoate => Dethiobiotin. 8-Amino-7-(carboxyamino)nonanoate + ATP <=> Dethiobiotin + ADP + Orthophosphate (R12934, EC 6.3.3.3). Catalysed by dethiobiotin synthetase: ynfK, bioD_1.
- Chorismate => 4-Amino-4-deoxychorismate. Chorismate + L-Glutamine <=> 4-Amino-4-deoxychorismate + L-Glutamate (R01716, EC 2.6.1.85). Catalysed by para-aminobenzoate synthetase component II: pabA (OA04_41180); para-aminobenzoate synthetase component I: pabB (OA04_23310).
- 4-Amino-4-deoxychorismate => 4-Aminobenzoate. 4-Amino-4-deoxychorismate <=> 4-Aminobenzoate + Pyruvate (R05553, EC 4.1.3.38). Catalysed by 4-amino-4-deoxychorismate lyase: pabC (OA04_17440).
- Phylloquinone => Phylloquinol. Phylloquinone + NADH + H+ <=> Phylloquinol + NAD+ (R03816, EC 1.6.5.2). Catalysed by NAD(P)H dehydrogenase (quinone): OA04_09610; NAD(P)H dehydrogenase (quinone): OA04_36930; NAD(P)H dehydrogenase (quinone): qorB (OA04_45350).
- Heme => Heme O. Heme + H2O + trans,trans-Farnesyl diphosphate <=> Heme O + Diphosphate (R07411, EC 2.5.1.141). Catalysed by heme o synthase: cyoE (OA04_11860).
- GTP => 7,8-Dihydroneopterin 3'-triphosphate. GTP + H2O <=> 7,8-Dihydroneopterin 3'-triphosphate + Formate (R00424, EC 3.5.4.16). Catalysed by GTP cyclohydrolase IA: folE.
- 7,8-Dihydroneopterin 3'-triphosphate => 6-Pyruvoyltetrahydropterin. 7,8-Dihydroneopterin 3'-triphosphate <=> 6-Pyruvoyltetrahydropterin + Triphosphate (R04286, EC 4.2.3.12). Catalysed by 6-pyruvoyltetrahydropterin/6-carboxytetrahydropterin synthase: OA04_36410.
- 4-Methyl-5-(2-phosphooxyethyl)thiazole + 4-Amino-5-hydroxymethyl-2-methylpyrimidine diphosphate => Thiamin monophosphate. 4-Amino-5-hydroxymethyl-2-methylpyrimidine diphosphate + 4-Methyl-5-(2-phosphooxyethyl)thiazole <=> Diphosphate + Thiamin monophosphate (R03223, EC 2.5.1.3). Catalysed by thiamine-phosphate pyrophosphorylase: thiE.
- Menaquinone => Menaquinol. Menaquinone + H+ + NADH <=> Menaquinol + NAD+ (R02964, EC 1.6.5.2). Catalysed by NAD(P)H dehydrogenase (quinone): OA04_09610; NAD(P)H dehydrogenase (quinone): OA04_36930; NAD(P)H dehydrogenase (quinone): qorB.
- NAD+ => NADP+. ATP + NAD+ <=> ADP + NADP+ (R00104, EC 2.7.1.23). Catalysed by NAD+ kinase: nadK (OA04_08430).
- Dihydrofolate <=> Folate. Dihydrofolate + NAD+ <=> Folate + NADH + H+ (R02235, EC 1.5.1.3). Catalysed by dihydrofolate reductase: folA.
- Folate => Tetrahydrofolate. Tetrahydrofolate + 2 NAD+ <=> Folate + 2 NADH + 2 H+ (R00937, EC 1.5.1.3). Catalysed by dihydrofolate reductase: folA.
- Tetrahydrofolate <=> THF-L-glutamate. ATP + Tetrahydrofolate + L-Glutamate <=> ADP + Orthophosphate + THF-L-glutamate (R00942, EC 6.3.2.17). Catalysed by dihydrofolate synthase / folylpolyglutamate synthase: folC.
- Folate => Tetrahydrofolate. Tetrahydrofolate + 2 NADP+ <=> Folate + 2 NADPH + 2 H+ (R00940, EC 1.5.1.3). Catalysed by dihydrofolate reductase: folA.
- Dihydrofolate <=> Folate. Dihydrofolate + NADP+ <=> Folate + NADPH + H+ (R02236, EC 1.5.1.3). Catalysed by dihydrofolate reductase: folA.
- 4-Amino-5-hydroxymethyl-2-methylpyrimidine => 4-Amino-2-methyl-5-(phosphooxymethyl)pyrimidine. ATP + 4-Amino-5-hydroxymethyl-2-methylpyrimidine <=> ADP + 4-Amino-2-methyl-5-(phosphooxymethyl)pyrimidine (R03471, EC 2.7.1.49). Catalysed by hydroxymethylpyrimidine/phosphomethylpyrimidine kinase: thiD.
- 5-(2-Hydroxyethyl)-4-methylthiazole => 4-Methyl-5-(2-phosphooxyethyl)thiazole. ATP + 5-(2-Hydroxyethyl)-4-methylthiazole <=> ADP + 4-Methyl-5-(2-phosphooxyethyl)thiazole (R04448, EC 2.7.1.50). Catalysed by hydroxyethylthiazole kinase: thiM (OA04_31980).
- Enzyme N6-(dihydrolipoyl)lysine <=> Enzyme N6-(lipoyl)lysine. Enzyme N6-(dihydrolipoyl)lysine + NAD+ <=> Enzyme N6-(lipoyl)lysine + NADH + H+ (R07618, EC 1.8.1.4). Catalysed by dihydrolipoyl dehydrogenase: lpdA (OA04_38300).
- Pyridoxal <=> Pyridoxal phosphate. ATP + Pyridoxal <=> ADP + Pyridoxal phosphate (R00174, EC 2.7.1.35). Catalysed by pyridoxine kinase: pdxY (OA04_18800).
- L-Methionine => S-Adenosyl-L-methionine. Orthophosphate + Diphosphate + S-Adenosyl-L-methionine <=> ATP + L-Methionine + H2O (R00177, EC 2.5.1.6). Catalysed by S-adenosylmethionine synthetase: metK (OA04_39660).
- Nicotinamide => Nicotinate. Nicotinamide + H2O <=> Nicotinate + Ammonia (R01268, EC 3.5.1.19). Catalysed by nicotinamidase/pyrazinamidase: pncA (OA04_22920).
- Nicotinate => Nicotinate D-ribonucleotide. Nicotinate D-ribonucleotide + Diphosphate + ADP + Orthophosphate <=> Nicotinate + 5-Phospho-alpha-D-ribose 1-diphosphate + ATP + H2O + H+ (R01724, EC 6.3.4.21). Catalysed by nicotinate phosphoribosyltransferase: pncB (OA04_24810).
- Cob(I)alamin => Cobamide coenzyme. ATP + Cob(I)alamin <=> Triphosphate + Cobamide coenzyme (R01492, EC 2.5.1.17). Catalysed by cob(I)alamin adenosyltransferase: btuR.
- Pyridoxine <=> Pyridoxine phosphate. ATP + Pyridoxine <=> ADP + Pyridoxine phosphate (R01909, EC 2.7.1.35). Catalysed by pyridoxine kinase: pdxY.
- L-Cysteine => [Enzyme]-S-sulfanylcysteine. [Enzyme]-cysteine + L-Cysteine <=> [Enzyme]-S-sulfanylcysteine + L-Alanine (R07460, EC 2.8.1.7). Catalysed by cysteine desulfurase: iscS (OA04_33170).
- Octanoic acid => [Lipoyl-carrier protein E2]-N6-octanoyl-L-lysine. ATP + Octanoic acid + Lipoyl-carrier protein E2 <=> [Lipoyl-carrier protein E2]-N6-octanoyl-L-lysine + AMP + Diphosphate (R12429, EC 6.3.1.20). Catalysed by lipoate---protein ligase: lplA (OA04_17820).
- 7,8-Dihydrobiopterin => Tetrahydrobiopterin. Tetrahydrobiopterin + NADP+ <=> 7,8-Dihydrobiopterin + NADPH + H+ (R11765, EC 1.5.1.3). Catalysed by dihydrofolate reductase: folA.
- THF-polyglutamate <=> THF-polyglutamate. ATP + THF-polyglutamate(n) + L-Glutamate <=> ADP + Orthophosphate + THF-polyglutamate(n+1) (R04241, EC 6.3.2.17). Catalysed by dihydrofolate synthase / folylpolyglutamate synthase: folC.

## Other genes on the map
- ubiT (OA04_06910): 2-(all-trans-polyprenyl)phenol 6-hydroxylase (prephenate) accessory factor UbiT [K24843]

Name of this pathway: Biosynthesis of cofactors - Pectobacterium versatile
KEGG pathway pvz01240

## Modules complete in this genome
- Riboflavin biosynthesis, plants and bacteria, GTP => riboflavin/FMN/FAD (M00125)
- Tetrahydrofolate biosynthesis, GTP => THF (M00126)
- Thiamine biosynthesis, prokaryotes, AIR (+ DXP/tyrosine) => TMP/TPP (M00127)
- Adenine ribonucleotide biosynthesis, IMP => ADP,ATP (M00049)
- De novo pyrimidine biosynthesis, glutamine (+ PRPP) => UMP (M00051)
- Pyrimidine ribonucleotide biosynthesis, UMP => UDP/UTP,CDP/CTP (M00052)
- NAD biosynthesis, aspartate => quinolinate => NAD (M00115)
- Menaquinone biosynthesis, chorismate (+ polyprenyl-PP) => menaquinol (M00116)
- Ubiquinone biosynthesis, prokaryotes, chorismate (+ polyprenyl-PP) => ubiquinol (M00117)
- Glutathione biosynthesis, glutamate => glutathione (M00118)
- Pantothenate biosynthesis, valine/L-aspartate => pantothenate (M00119)
- Coenzyme A biosynthesis, pantothenate => CoA (M00120)
- Heme biosynthesis, plants and bacteria, glutamate => heme (M00121)
- Biotin biosynthesis, pimeloyl-ACP/CoA => biotin (M00123)
- Pyridoxal phosphate biosynthesis, erythrose-4P => pyridoxal-P (M00124)
- Pimeloyl-ACP biosynthesis, BioC-BioH pathway, malonyl-ACP => pimeloyl-ACP (M00572)
- Siroheme biosynthesis, glutamyl-tRNA => siroheme (M00846)
- Lipoic acid biosynthesis, plants and bacteria, octanoyl-ACP => dihydrolipoyl-E2/H (M00881)
- Molybdenum cofactor biosynthesis, GTP => molybdenum cofactor (M00880)
- Ubiquinone biosynthesis, O2-independent, prokaryotes, chorismate (+ polyprenyl-PP) => ubiquinol (M00989)
